Tryptophan metabolism in Chlamydophila pneumoniae TW-183
Subsystem of Path2Models BMID000000140890, a genome-scale metabolic model of Chlamydophila pneumoniae TW-183. It holds 2 reactions and 2 genes.
The model assigns no subsystems; reactions are grouped by the KEGG pathway of their KEGG reaction, so a group may be only a fragment of its pathway. Arrows are two-way because the pipeline did not curate directions.

1. R02339, EC 1.14.16.-
   H2O + indoxyl + NADP(+) <-> H(+) + indole + dioxygen + NADPH  (intracellular)
   Genes: CPB_RS05405 [CpB1086]

2. 2-oxoadipate dehydrogenase complex, EC 1.2.1.52, 1.2.4.2, 1.8.1.4, 2.3.1.61
   CoA + 2-oxoadipate(2-) + NAD(+) <-> NADH(2-) + CO(2) + glutaryl-CoA(5-)  (intracellular)
   Genes: CPB_RS01930 [CpB0390]

Genes: CPB_RS05405, CPB_RS01930